modelGb8_bin50 (Angione-Lab/XTREAM-WP2-metabolic-modelling): Nucleotide Metabolism
Organism: an organism or community that the file does not name
4 reactions and 2 genes.
The model file names no subsystems; reactions are grouped by the subsystem or pathway that their identifiers have in BiGG, VMH, KEGG or MetaCyc, so a group may be only a fragment of its pathway.

1. CMP deaminase, EC 3.5.4.12
   CMP + H2O + H+ => Ammonium + UMP  (cytosol)
   Genes: NODE_13911_length_6142_cov_17_675538
   MetaNetX MNXR96803

2. CTP synthase  NH3, EC 6.3.4.2
   ATP + Ammonium + UTP => ADP + CTP + 2 H+ + Phosphate  (cytosol)
   Genes: NODE_117165_length_1643_cov_17_283375
   Rhea 16597, 16598; KEGG R00571; MetaNetX MNXR96944

3. 5-Methylcytosine aminohydrolase, EC 3.5.4.1
   5-Methylcytosine + H2O + H+ => Ammonium + Thymine  (cytosol)
   Rhea 30759, 30760; KEGG R01411; MetaNetX MNXR101425

4. NAD kinase dTTP
   DTTP + Nicotinamide adenine dinucleotide <=> DTDP + Nicotinamide adenine dinucleotide phosphate + H+  (cytosol)

Genes: NODE_13911_length_6142_cov_17_675538, NODE_117165_length_1643_cov_17_283375